Mannose Metabolism (SMP0406343)

Organism: Neisseria cinerea ATCC 14685
Category: Metabolite Pathway / Metabolic
Propagated by homology from SMP0000842

Description:
Escherichia coli can utilize D-mannose for its sole carbon and energy source. Alpha-D-mannose is introduced into the cytoplasm through a mannose PTS permease. A phosphotransferase system (PTS) takes up mannose producing D-mannose-6-phosphate which is then converted to D-fructose-6-phosphate via an isomerase. D-fructose-6-phosphate is an intermediate of glycolysis and can enter the pathways of metabolism. The first two enzymes in the pathway catalyze isomerizations that interconvert phosphorylated aldohexoses (β-D-glucose-6-phosphate, D-mannose-6-phosphate) and phosphorylated ketohexoses (D-fructose-6-phosphate). The reaction catalyzed by mannose-6-phosphate isomerase that produces D-mannose-6-phosphate is the first committed step in the biosynthesis of the activated mannose donor GDP-α-D-mannose. D-mannose-6-phosphate is then converted to GDP-D-mannose by the interaction of phosphomannomutase and mannose-1-phosphate guanylyltransferase. GDP-D-mannose produces GDP-L-fucose beginning with the dehydration to GDP-4-dehydro-6-deoxy-D-mannose. GDP-fucose is synthesized by a two step epimerase and reductase of GDP-4-dehydro-6-deoxy-D-mannose. L-fucose then enters the colanic acid building blocks biosynthesis pathway.